Glycolysis / Gluconeogenesis in an organism or community that the file does not name
Subsystem of bin25.fa_assembly.RAST.mdl (vicru93/Community-scale-metabolic-modelling-in-AD), a genome-scale metabolic model of an organism or community that the file does not name. It holds 13 reactions and 36 genes.
The model file names no subsystems; reactions are grouped by the subsystem or pathway that their identifiers have in BiGG, VMH, KEGG or MetaCyc, so a group may be only a fragment of its pathway.

reaction | equation | compartment | EC | gene rule | PMID
rxn00148_c0: ATP:pyruvate 2-O-phosphotransferase | ADP + Phosphoenolpyruvate + H+ -> ATP + Pyruvate | cytosol | 2.7.1.40 | bin25.fa_assembly.RAST.CDS.449_mRNA and bin25.fa_assembly.RAST.CDS.449 | -
rxn00011_c0: pyruvate:thiamin diphosphate acetaldehydetransferase (decarboxylating) | Pyruvate + TPP + H+ -> CO2 + 2-Hydroxyethyl-ThPP | cytosol | 2.2.1.6, 1.2.4.1, 4.1.1.1 | (bin25.fa_assembly.RAST.CDS.547_mRNA and bin25.fa_assembly.RAST.CDS.1726_mRNA and bin25.fa_assembly.RAST.CDS.547 and bin25.fa_assembly.RAST.CDS.1726) or (bin25.fa_assembly.RAST.CDS.1653_mRNA and bin25.fa_assembly.RAST.CDS.1653 and bin25.fa_assembly.RAST.CDS.546 and bin25.fa_assembly.RAST.CDS.546_mRNA) | -
rxn13974_c0: pyruvate:ferredoxin 2-oxidoreductase (CoA-acetylating) | CoA + Pyruvate + 2 Oxidizedferredoxin -> CO2 + Acetyl-CoA + H+ + 2 Reducedferredoxin | cytosol | 1.2.7.1, 1.2.7.- | bin25.fa_assembly.RAST.CDS.280 or bin25.fa_assembly.RAST.CDS.280 | -
rxn00172_c0: Acetate:CoA ligase (ADP-forming) | ADP + Phosphate + Acetyl-CoA -> ATP + CoA + Acetate | cytosol | 6.2.1.13 | bin25.fa_assembly.RAST.CDS.139_mRNA and bin25.fa_assembly.RAST.CDS.139 | -
rxn00781_c0: D-Glyceraldehyde-3-phosphate:NAD+ oxidoreductase(phosphorylating) | NAD + Phosphate + Glyceraldehyde3-phosphate <-> NADH + H+ + 1,3-Bisphospho-D-glycerate | cytosol | 1.2.1.59, 1.2.1.12 | bin25.fa_assembly.RAST.CDS.580_mRNA and bin25.fa_assembly.RAST.CDS.580 | -
rxn01100_c0: ATP:3-phospho-D-glycerate 1-phosphotransferase | ATP + 3-Phosphoglycerate <-> ADP + 1,3-Bisphospho-D-glycerate | cytosol | 2.7.2.3 | bin25.fa_assembly.RAST.CDS.1207 and bin25.fa_assembly.RAST.CDS.1448_mRNA and bin25.fa_assembly.RAST.CDS.1448 and bin25.fa_assembly.RAST.CDS.1207_mRNA | -
rxn00747_c0: D-glyceraldehyde-3-phosphate aldose-ketose-isomerase | Glyceraldehyde3-phosphate <-> Glycerone-phosphate | cytosol | 5.3.1.1 | bin25.fa_assembly.RAST.CDS.902 and bin25.fa_assembly.RAST.CDS.902_mRNA | -
rxn08615_c0: glycogen synthase (ADPGlc) | ADPglucose + glycogen(n-1) <-> ADP + Glycogen | cytosol | 2.4.1.21 | bin25.fa_assembly.RAST.CDS.1031_mRNA and bin25.fa_assembly.RAST.CDS.1031 | -
rxn01106_c0: 2-Phospho-D-glycerate 2,3-phosphomutase | 2-Phospho-D-glycerate <-> 3-Phosphoglycerate | cytosol | 5.4.2.1, 5.4.2.12, 5.4.2.11 | bin25.fa_assembly.RAST.CDS.1187_mRNA and bin25.fa_assembly.RAST.CDS.1187 | -
rxn00543_c0: Ethanol:NAD+ oxidoreductase | NAD + Ethanol <-> NADH + H+ + Acetaldehyde | cytosol | 1.1.1.71, 1.1.1.1 | bin25.fa_assembly.RAST.CDS.414_mRNA and bin25.fa_assembly.RAST.CDS.414 and bin25.fa_assembly.RAST.CDS.1374 and bin25.fa_assembly.RAST.CDS.1374_mRNA and bin25.fa_assembly.RAST.CDS.581 | -
rxn00558_c0: D-glucose-6-phosphate aldose-ketose-isomerase | D-glucose-6-phosphate <-> D-fructose-6-phosphate | cytosol | 5.3.1.9 | bin25.fa_assembly.RAST.CDS.202_mRNA and bin25.fa_assembly.RAST.CDS.202 | -
rxn01171_c0: D-glucose 1-epimerase | D-Glucose <-> beta-D-Glucose | cytosol | 5.1.3.3 | bin25.fa_assembly.RAST.CDS.220_mRNA and bin25.fa_assembly.RAST.CDS.220 | -
rxn15249_c0: ATP:alpha-D-glucose 6-phosphotransferase | ATP + ALPHA-D-GLUCOSE <-> ADP + H+ + 6-O-phosphonato-alpha-D-glucopyranose | cytosol | 2.7.1.1, 2.7.1.2 | bin25.fa_assembly.RAST.CDS.1003 and bin25.fa_assembly.RAST.CDS.1003_mRNA | -

Genes: bin25.fa_assembly.RAST.CDS.139_mRNA, bin25.fa_assembly.RAST.CDS.139, bin25.fa_assembly.RAST.CDS.449_mRNA, bin25.fa_assembly.RAST.CDS.449, bin25.fa_assembly.RAST.CDS.580_mRNA, bin25.fa_assembly.RAST.CDS.580, bin25.fa_assembly.RAST.CDS.902, bin25.fa_assembly.RAST.CDS.902_mRNA, bin25.fa_assembly.RAST.CDS.1031_mRNA, bin25.fa_assembly.RAST.CDS.1031, bin25.fa_assembly.RAST.CDS.1207, bin25.fa_assembly.RAST.CDS.1448_mRNA, bin25.fa_assembly.RAST.CDS.1448, bin25.fa_assembly.RAST.CDS.1207_mRNA, bin25.fa_assembly.RAST.CDS.1187_mRNA, bin25.fa_assembly.RAST.CDS.1187, bin25.fa_assembly.RAST.CDS.414_mRNA, bin25.fa_assembly.RAST.CDS.414, bin25.fa_assembly.RAST.CDS.1374, bin25.fa_assembly.RAST.CDS.1374_mRNA, bin25.fa_assembly.RAST.CDS.581, bin25.fa_assembly.RAST.CDS.547_mRNA, bin25.fa_assembly.RAST.CDS.1726_mRNA, bin25.fa_assembly.RAST.CDS.547, bin25.fa_assembly.RAST.CDS.1726, bin25.fa_assembly.RAST.CDS.1653_mRNA, bin25.fa_assembly.RAST.CDS.1653, bin25.fa_assembly.RAST.CDS.546, bin25.fa_assembly.RAST.CDS.546_mRNA, bin25.fa_assembly.RAST.CDS.202_mRNA, bin25.fa_assembly.RAST.CDS.202, bin25.fa_assembly.RAST.CDS.220_mRNA, bin25.fa_assembly.RAST.CDS.220, bin25.fa_assembly.RAST.CDS.280, bin25.fa_assembly.RAST.CDS.1003, bin25.fa_assembly.RAST.CDS.1003_mRNA